blankName (saracardoso/Metabolic_Models): Fatty acid activation (endoplasmic reticular)
Organism: Homo sapiens
55 reactions and 11 genes.

- AMP + lauroyl-CoA + PPi => ATP + CoA + lauric acid in the endoplasmic reticulum. MAR02942 (EC 6.2.1.3), encoded by ACSL4 or ACSBG1 or ACSL3 or ACSBG2 or SLC27A2 or ACSL1 or ACSL6 or ACSL5 or MEIKIN. Closed in the default model.
- AMP + PPi + tridecanoyl-CoA => ATP + CoA + tridecylic acid in the endoplasmic reticulum. MAR02943 (EC 6.2.1.3), encoded by ACSL4 or ACSBG1 or ACSL3 or ACSBG2 or SLC27A2 or ACSL1 or ACSL6 or ACSL5 or MEIKIN. Closed in the default model.
- AMP + myristoyl-CoA + PPi => ATP + CoA + myristic acid in the endoplasmic reticulum. MAR02944 (EC 6.2.1.3), encoded by ACSL4 or ACSBG1 or ACSL3 or ACSBG2 or SLC27A2 or ACSL1 or ACSL6 or ACSL5 or MEIKIN. Closed in the default model.
- 5-tetradecenoyl-CoA + AMP + PPi => ATP + CoA + physeteric acid in the endoplasmic reticulum. MAR02945 (EC 6.2.1.3), encoded by ACSL4 or ACSBG1 or ACSL3 or ACSBG2 or SLC27A2 or ACSL1 or ACSL6 or ACSL5 or MEIKIN. Closed in the default model.
- (9E)-tetradecenoic acid + ATP + CoA => (9E)-tetradecenoyl-CoA + AMP + PPi in the endoplasmic reticulum. MAR02946 (EC 6.2.1.3), encoded by ACSL4 or ACSBG1 or ACSL3 or ACSBG2 or SLC27A2 or ACSL1 or ACSL6 or ACSL5 or MEIKIN. Closed in the default model.
- (7Z)-tetradecenoic acid + ATP + CoA => (7Z)-tetradecenoyl-CoA + AMP + PPi in the endoplasmic reticulum. MAR02947 (EC 6.2.1.3), encoded by ACSL4 or ACSBG1 or ACSL3 or ACSBG2 or SLC27A2 or ACSL1 or ACSL6 or ACSL5 or MEIKIN. Closed in the default model.
- AMP + pentadecanoyl-CoA + PPi => ATP + CoA + pentadecylic acid in the endoplasmic reticulum. MAR02948 (EC 6.2.1.3), encoded by ACSL4 or ACSBG1 or ACSL3 or ACSBG2 or SLC27A2 or ACSL1 or ACSL6 or ACSL5 or MEIKIN. Closed in the default model.
- AMP + palmitoyl-CoA + PPi => ATP + CoA + palmitate in the endoplasmic reticulum. MAR02949 (EC 6.2.1.3), encoded by ACSL4 or ACSBG1 or ACSL3 or ACSBG2 or SLC27A2 or ACSL1 or ACSL6 or ACSL5 or MEIKIN. PMID 8584017, 10548543, 17379924, 17681178, 10548543. Closed in the default model.
- 7-hexadecenoyl-CoA + AMP + PPi => 7-palmitoleic acid + ATP + CoA in the endoplasmic reticulum. MAR02951 (EC 6.2.1.3), encoded by ACSL4 or ACSBG1 or ACSL3 or ACSBG2 or SLC27A2 or ACSL1 or ACSL6 or ACSL5 or MEIKIN. Closed in the default model.
- AMP + palmitoleoyl-CoA + PPi => ATP + CoA + palmitolate in the endoplasmic reticulum. MAR02952 (EC 6.2.1.3), encoded by ACSL4 or ACSBG1 or ACSL3 or ACSBG2 or SLC27A2 or ACSL1 or ACSL6 or ACSL5 or MEIKIN. PMID 8584017, 9784915, 10479480. Closed in the default model.
- AMP + heptadecanoyl-CoA + PPi => ATP + CoA + margaric acid in the endoplasmic reticulum. MAR02954 (EC 6.2.1.3), encoded by ACSL4 or ACSBG1 or ACSL3 or ACSBG2 or SLC27A2 or ACSL1 or ACSL6 or ACSL5 or MEIKIN. Closed in the default model.
- (10Z)-heptadecenoic acid + ATP + CoA => (10Z)-heptadecenoyl-CoA + AMP + PPi in the endoplasmic reticulum. MAR02955 (EC 6.2.1.3), encoded by ACSL4 or ACSBG1 or ACSL3 or ACSBG2 or SLC27A2 or ACSL1 or ACSL6 or ACSL5 or MEIKIN. Closed in the default model.
- 9-heptadecenoyl-CoA + AMP + PPi => 9-heptadecylenic acid + ATP + CoA in the endoplasmic reticulum. MAR02956 (EC 6.2.1.3), encoded by ACSL4 or ACSBG1 or ACSL3 or ACSBG2 or SLC27A2 or ACSL1 or ACSL6 or ACSL5 or MEIKIN. Closed in the default model.
- AMP + PPi + stearoyl-CoA => ATP + CoA + stearate in the endoplasmic reticulum. MAR02957 (EC 6.2.1.3), encoded by ACSL4 or ACSBG1 or ACOT2 or ACSL3 or ACSBG2 or SLC27A2 or ACSL1 or ACSL6 or ACOT4 or ACSL5 or MEIKIN. PMID 8584017. Closed in the default model.
- ATP + CoA + oleate => AMP + oleoyl-CoA + PPi in the endoplasmic reticulum. MAR02959 (EC 6.2.1.3), encoded by ACSL4 or ACSBG1 or ACSL3 or ACSBG2 or SLC27A2 or ACSL1 or ACSL6 or ACSL5 or MEIKIN. PMID 8584017.
- (9E)-octadecenoyl-CoA + AMP + PPi => ATP + CoA + elaidate in the endoplasmic reticulum. MAR02961 (EC 6.2.1.3), encoded by ACSL4 or ACSBG1 or ACSL3 or ACSBG2 or SLC27A2 or ACSL1 or ACSL6 or ACSL5 or MEIKIN. Closed in the default model.
- (13Z)-octadecenoic acid + ATP + CoA => (13Z)-octadecenoyl-CoA + AMP + PPi in the endoplasmic reticulum. MAR02962 (EC 6.2.1.3), encoded by ACSL4 or ACSBG1 or ACSL3 or ACSBG2 or SLC27A2 or ACSL1 or ACSL6 or ACSL5 or MEIKIN. Closed in the default model.
- AMP + cis-vaccenoyl-CoA + PPi => ATP + cis-vaccenic acid + CoA in the endoplasmic reticulum. MAR02963 (EC 6.2.1.3), encoded by ACSL4 or ACSBG1 or ACSL3 or ACSBG2 or SLC27A2 or ACSL1 or ACSL6 or ACSL5 or MEIKIN. Closed in the default model.
- (6Z,9Z)-octadecadienoic acid + ATP + CoA => (6Z,9Z)-octadecadienoyl-CoA + AMP + PPi in the endoplasmic reticulum. MAR02964 (EC 6.2.1.3), encoded by ACSL4 or ACSBG1 or ACSL3 or ACSBG2 or SLC27A2 or ACSL1 or ACSL6 or ACSL5 or MEIKIN. Closed in the default model.
- AMP + nonadecanoyl-CoA + PPi => ATP + CoA + nonadecylic acid in the endoplasmic reticulum. MAR02965 (EC 6.2.1.3), encoded by ACSL4 or ACSBG1 or ACSL3 or ACSBG2 or SLC27A2 or ACSL1 or ACSL6 or ACSL5 or MEIKIN. Closed in the default model.
- AMP + eicosanoyl-CoA + PPi => ATP + CoA + eicosanoate in the endoplasmic reticulum. MAR02966 (EC 6.2.1.3), encoded by ACSL4 or ACSBG1 or ACSL3 or ACSBG2 or SLC27A2 or ACSL1 or ACSL6 or ACSL5 or MEIKIN. Closed in the default model.
- (11Z)-eicosenoyl-CoA + AMP + PPi => ATP + cis-gondoic acid + CoA in the endoplasmic reticulum. MAR02967 (EC 6.2.1.3), encoded by ACSL4 or ACSBG1 or ACSL3 or ACSBG2 or SLC27A2 or ACSL1 or ACSL6 or ACSL5 or MEIKIN. Closed in the default model.
- (13Z)-eicosenoic acid + ATP + CoA => (13Z)-eicosenoyl-CoA + AMP + PPi in the endoplasmic reticulum. MAR02968 (EC 6.2.1.3), encoded by ACSL4 or ACSBG1 or ACSL3 or ACSBG2 or SLC27A2 or ACSL1 or ACSL6 or ACSL5 or MEIKIN. Closed in the default model.
- 9-eicosenoic acid + ATP + CoA => 9-eicosenoyl-CoA + AMP + PPi in the endoplasmic reticulum. MAR02969 (EC 6.2.1.3), encoded by ACSL4 or ACSBG1 or ACSL3 or ACSBG2 or SLC27A2 or ACSL1 or ACSL6 or ACSL5 or MEIKIN. Closed in the default model.
- (8Z,11Z)-eicosadienoyl-CoA + AMP + PPi => 8,11-eicosadienoic acid + ATP + CoA in the endoplasmic reticulum. MAR02970 (EC 6.2.1.3), encoded by ACSL4 or ACSBG1 or ACSL3 or ACSBG2 or SLC27A2 or ACSL1 or ACSL6 or ACSL5 or MEIKIN. Closed in the default model.
- (5Z,8Z,11Z)-eicosatrienoyl-CoA + AMP + PPi => ATP + CoA + mead acid in the endoplasmic reticulum. MAR02971 (EC 6.2.1.3), encoded by ACSL4 or ACSBG1 or ACSL3 or ACSBG2 or SLC27A2 or ACSL1 or ACSL6 or ACSL5 or MEIKIN. Closed in the default model.
- AMP + heneicosanoyl-CoA + PPi => ATP + CoA + henicosanoic acid in the endoplasmic reticulum. MAR02972 (EC 6.2.1.3), encoded by ACSL4 or ACSBG1 or ACSL3 or ACSBG2 or SLC27A2 or ACSL1 or ACSL6 or ACSL5 or MEIKIN. Closed in the default model.
- AMP + docosanoyl-CoA + PPi => ATP + behenic acid + CoA in the endoplasmic reticulum. MAR02973 (EC 6.2.1.3), encoded by ACSL4 or ACSBG1 or ACSL3 or ACSBG2 or SLC27A2 or ACSL1 or ACSL6 or ACSL5 or MEIKIN. Closed in the default model.
- (13Z)-docosenoyl-CoA + AMP + PPi => ATP + cis-erucic acid + CoA in the endoplasmic reticulum. MAR02974 (EC 6.2.1.3), encoded by ACSL4 or ACSBG1 or ACSL3 or ACSBG2 or SLC27A2 or ACSL1 or ACSL6 or ACSL5 or MEIKIN. Closed in the default model.
- (11Z)-docosenoyl-CoA + AMP + PPi => ATP + cis-cetoleic acid + CoA in the endoplasmic reticulum. MAR02975 (EC 6.2.1.3), encoded by ACSL4 or ACSBG1 or ACSL3 or ACSBG2 or SLC27A2 or ACSL1 or ACSL6 or ACSL5 or MEIKIN. Closed in the default model.
- AMP + PPi + tricosanoyl-CoA => ATP + CoA + tricosanoic acid in the endoplasmic reticulum. MAR02976 (EC 6.2.1.3), encoded by ACSL4 or ACSBG1 or ACSL3 or ACSBG2 or SLC27A2 or ACSL1 or ACSL6 or ACSL5 or MEIKIN. Closed in the default model.
- AMP + PPi + tetracosanoyl-CoA => ATP + CoA + lignocerate in the endoplasmic reticulum. MAR02977 (EC 6.2.1.3), encoded by ACSL4 or ACSBG1 or ACSL3 or ACSBG2 or SLC27A2 or ACSL1 or ACSL6 or ACSL5 or MEIKIN. Closed in the default model.
- (15Z)-tetracosenoyl-CoA + AMP + PPi => ATP + CoA + nervonic acid in the endoplasmic reticulum. MAR02978 (EC 6.2.1.3), encoded by ACSL4 or ACSBG1 or ACSL3 or ACSBG2 or SLC27A2 or ACSL1 or ACSL6 or ACSL5 or MEIKIN. Closed in the default model.
- AMP + hexacosanoyl-CoA + PPi => ATP + cerotic acid + CoA in the endoplasmic reticulum. MAR02979 (EC 6.2.1.3), encoded by ACSL4 or ACSBG1 or ACSL3 or ACSBG2 or SLC27A2 or ACSL1 or ACSL6 or ACSL5 or MEIKIN. Closed in the default model.
- AMP + hexacosenoyl-CoA + PPi => ATP + CoA + ximenic acid in the endoplasmic reticulum. MAR02980 (EC 6.2.1.3), encoded by ACSL4 or ACSBG1 or ACSL3 or ACSBG2 or SLC27A2 or ACSL1 or ACSL6 or ACSL5 or MEIKIN. Closed in the default model.
- AMP + linolenoyl-CoA + PPi <=> ATP + CoA + linolenate in the endoplasmic reticulum. MAR02981 (EC 6.2.1.3), encoded by ACSL4 or ACSBG1 or ACSL3 or ACSBG2 or SLC27A2 or ACSL1 or ACSL6 or ACSL5 or MEIKIN.
- (6Z,9Z,12Z,15Z)-octadecatetraenoyl-CoA + AMP + PPi => ATP + CoA + stearidonic acid in the endoplasmic reticulum. MAR02982 (EC 6.2.1.3), encoded by ACSL4 or ACSBG1 or ACSL3 or ACSBG2 or SLC27A2 or ACSL1 or ACSL6 or ACSL5 or MEIKIN. Closed in the default model.
- (8Z,11Z,14Z,17Z)-eicosatetraenoyl-CoA + AMP + PPi => ATP + CoA + omega-3-arachidonic acid in the endoplasmic reticulum. MAR02983 (EC 6.2.1.3), encoded by ACSL4 or ACSBG1 or ACSL3 or ACSBG2 or SLC27A2 or ACSL1 or ACSL6 or ACSL5 or MEIKIN. Closed in the default model.
- (5Z,8Z,11Z,14Z,17Z)-eicosapentaenoyl-CoA + AMP + PPi => ATP + CoA + EPA in the endoplasmic reticulum. MAR02984 (EC 6.2.1.3), encoded by ACSL4 or ACSBG1 or ACSL3 or ACSBG2 or SLC27A2 or ACSL1 or ACSL6 or ACSL5 or MEIKIN. PMID 10479480, 9784915, 10479480, 9784915. Closed in the default model.
- (7Z,10Z,13Z,16Z,19Z)-docosapentaenoyl-CoA + AMP + PPi => ATP + CoA + DPA in the endoplasmic reticulum. MAR02985 (EC 6.2.1.3), encoded by ACSL4 or ACSBG1 or ACSL3 or ACSBG2 or SLC27A2 or ACSL1 or ACSL6 or ACSL5 or MEIKIN. Closed in the default model.
- (9Z,12Z,15Z,18Z,21Z)-TPA + ATP + CoA => (9Z,12Z,15Z,18Z,21Z)-tetracosapentaenoyl-CoA + AMP + PPi in the endoplasmic reticulum. MAR02986 (EC 6.2.1.3), encoded by ACSL4 or ACSBG1 or ACSL3 or ACSBG2 or SLC27A2 or ACSL1 or ACSL6 or ACSL5 or MEIKIN. Closed in the default model.
- (6Z,9Z,12Z,15Z,18Z,21Z)-THA + ATP + CoA => (6Z,9Z,12Z,15Z,18Z,21Z)-tetracosahexaenoyl-CoA + AMP + PPi in the endoplasmic reticulum. MAR02987 (EC 6.2.1.3), encoded by ACSL4 or ACSBG1 or ACSL3 or ACSBG2 or SLC27A2 or ACSL1 or ACSL6 or ACSL5 or MEIKIN. PMID 9784915, 9784915. Closed in the default model.
- (4Z,7Z,10Z,13Z,16Z,19Z)-docosahexaenoyl-CoA + AMP + PPi => ATP + CoA + DHA in the endoplasmic reticulum. MAR02988 (EC 6.2.1.3), encoded by ACSL4 or ACSBG1 or ACSL3 or ACSBG2 or SLC27A2 or ACSL1 or ACSL6 or ACSL5 or MEIKIN. Closed in the default model.
- (11Z,14Z,17Z)-eicosatrienoic acid + ATP + CoA => (11Z,14Z,17Z)-eicosatrienoyl-CoA + AMP + PPi in the endoplasmic reticulum. MAR02989 (EC 6.2.1.3), encoded by ACSL4 or ACSBG1 or ACSL3 or ACSBG2 or SLC27A2 or ACSL1 or ACSL6 or ACSL5 or MEIKIN. Closed in the default model.
- 13,16,19-docosatrienoic acid + ATP + CoA => 13,16,19-docosatrienoyl-CoA + AMP + PPi in the endoplasmic reticulum. MAR02990 (EC 6.2.1.3), encoded by ACSL4 or ACSBG1 or ACSL3 or ACSBG2 or SLC27A2 or ACSL1 or ACSL6 or ACSL5 or MEIKIN. Closed in the default model.
- AMP + linoleoyl-CoA + PPi <=> ATP + CoA + linoleate in the endoplasmic reticulum. MAR02991 (EC 6.2.1.3), encoded by ACSL4 or ACSBG1 or ACSL3 or ACSBG2 or SLC27A2 or ACSL1 or ACSL6 or ACSL5 or MEIKIN. PMID 8584017.
- AMP + gamma-linolenoyl-CoA + PPi => ATP + CoA + gamma-linolenate in the endoplasmic reticulum. MAR02992 (EC 6.2.1.3), encoded by ACSL4 or ACSBG1 or ACSL3 or ACSBG2 or SLC27A2 or ACSL1 or ACSL6 or ACSL5 or MEIKIN. PMID 8584017. Closed in the default model.
- AMP + dihomo-gamma-linolenoyl-CoA + PPi => ATP + CoA + dihomo-gamma-linolenate in the endoplasmic reticulum. MAR02994 (EC 6.2.1.3), encoded by ACSL4 or ACSBG1 or ACSL3 or ACSBG2 or SLC27A2 or ACSL1 or ACSL6 or ACSL5 or MEIKIN. Closed in the default model.
- AMP + arachidonyl-CoA + PPi => arachidonate + ATP + CoA in the endoplasmic reticulum. MAR02996 (EC 6.2.1.3), encoded by ACSL4 or ACSBG1 or ACSL3 or ACSBG2 or SLC27A2 or ACSL1 or ACSL6 or ACSL5 or MEIKIN. PMID 8584017, 12525535, 11889465. Closed in the default model.
- (7Z,10Z,13Z,16Z)-docosatetraenoyl-CoA + AMP + PPi => adrenic acid + ATP + CoA in the endoplasmic reticulum. MAR02998 (EC 6.2.1.3), encoded by ACSL4 or ACSBG1 or ACSL3 or ACSBG2 or SLC27A2 or ACSL1 or ACSL6 or ACSL5 or MEIKIN. Closed in the default model.
- (9Z,12Z,15Z,18Z)-TTA + ATP + CoA => (9Z,12Z,15Z,18Z)-tetracosatetraenoyl-CoA + AMP + PPi in the endoplasmic reticulum. MAR02999 (EC 6.2.1.3), encoded by ACSL4 or ACSBG1 or ACSL3 or ACSBG2 or SLC27A2 or ACSL1 or ACSL6 or ACSL5 or MEIKIN. Closed in the default model.
- (6Z,9Z,12Z,15Z,18Z)-TPA + ATP + CoA => (6Z,9Z,12Z,15Z,18Z)-tetracosapentaenoyl-CoA + AMP + PPi in the endoplasmic reticulum. MAR03000 (EC 6.2.1.3), encoded by ACSL4 or ACSBG1 or ACSL3 or ACSBG2 or SLC27A2 or ACSL1 or ACSL6 or ACSL5 or MEIKIN. PMID 10479480, 9784915, 10479480, 9784915. Closed in the default model.
- (4Z,7Z,10Z,13Z,16Z)-DPA + ATP + CoA => (4Z,7Z,10Z,13Z,16Z)-docosapentaenoyl-CoA + AMP + PPi in the endoplasmic reticulum. MAR03001 (EC 6.2.1.3), encoded by ACSL4 or ACSBG1 or ACSL3 or ACSBG2 or SLC27A2 or ACSL1 or ACSL6 or ACSL5 or MEIKIN. Closed in the default model.
- (11Z,14Z)-eicosadienoic acid + ATP + CoA => (11Z,14Z)-eicosadienoyl-CoA + AMP + PPi in the endoplasmic reticulum. MAR03002 (EC 6.2.1.3), encoded by ACSL4 or ACSBG1 or ACSL3 or ACSBG2 or SLC27A2 or ACSL1 or ACSL6 or ACSL5 or MEIKIN. Closed in the default model.
- (13Z,16Z)-docosadienoic acid + ATP + CoA => (13Z,16Z)-docosadienoyl-CoA + AMP + PPi in the endoplasmic reticulum. MAR03003 (EC 6.2.1.3), encoded by ACSL4 or ACSBG1 or ACSL3 or ACSBG2 or SLC27A2 or ACSL1 or ACSL6 or ACSL5 or MEIKIN. Closed in the default model.

Genes: ACSL4, ACSBG1, ACSL3, ACSBG2, SLC27A2, ACSL1, ACSL6, ACSL5, MEIKIN, ACOT2, ACOT4